Rpom_0 (C-CoMP-STC/rpom-fba): superpathway of purines degradation in plants
Organism: an organism or community that the file does not name
7 reactions and 7 genes.
The model file names no subsystems; reactions are grouped by the subsystem or pathway that their identifiers have in BiGG, VMH, KEGG or MetaCyc, so a group may be only a fragment of its pathway.

reaction | equation | compartment | EC | gene rule | PMID
5-Hydroxyisourate amidohydrolase | (S)-5-hydroxyisourate + H2O => (S)-2-oxo-4-hydroxy-4-carboxy-5-ureidoimidazoline + H+ | cytosol | 3.5.2.17 | x(1003) or x(1002) | -
rxn04456 | (S)-2-oxo-4-hydroxy-4-carboxy-5-ureidoimidazoline + H+ => CO2 + (S)-(+)-allantoin | cytosol | 4.1.1.97 | - | -
Inosine 5'-monophosphate phosphohydrolase | IMP + H2O => inosine + phosphate | cytosol | 3.1.3.99 | x(814) or x(1164) or x(892) | -
Guanosine 5'-monophosphate phosphohydrolase | GMP + H2O => guanosine + phosphate | cytosol | 3.1.3.5 | x(814) or x(1164) or x(892) | -
Guanosine ribohydrolase | guanosine + H2O => D-ribofuranose + guanine | cytosol | 3.2.2.1 | x(376) | -
Xanthosine 5'-phosphate phosphohydrolase | H2O + XMP => phosphate + xanthosine | cytosol | 3.1.3.5 | x(814) or x(1164) or x(892) | -
Xanthosine ribohydrolase | H2O + xanthosine => D-ribofuranose + xanthine | cytosol | 3.2.2.1 | x(376) | -

Genes: x, 1003, 1002, 814, 1164, 892, 376